Fructose and mannose metabolism in Acinetobacter pittii ANC 3678
Subsystem of AGORA2 Acinetobacter pittii ANC 3678, a genome-scale metabolic model of Acinetobacter pittii ANC 3678, version 2.01. It holds 11 reactions and 16 genes.

- beta-D-Fructose 2-phosphate + H2O ⇌ D-Fructose + H+ + phosphate in the cytosol. D-Fructose 2-phosphate phosphatase, encoded by WP_005070996.1.
- D-glucose ⇌ D-Fructose in the cytosol. xylose isomerase (EC 5.3.1.5), encoded by WP_005071823.1 or F930_RS22265.
- ATP + Erythritol ⇌ ADP + D-Erythritol 4-phosphate in the cytosol. ATP:erythritol 4-phosphotransferase, encoded by F930_RS11040 or WP_005067618.1.
- D-Fructose 1-phosphate ⇌ Dihydroxyacetone phosphate + D-Glyceraldehyde in the cytosol. D-Fructose 1-Phosphate D-Glyceraldehyde-3-Phosphate-Lyase (EC 4.1.2.13), encoded by F930_RS16595.
- ATP + D-Glyceraldehyde → ADP + Glyceraldehyde 3-phosphate + H+ in the cytosol. Triokinase (EC 2.7.1.28), encoded by F930_RS11380.
- beta-D-fructofuranose 2,6-bisphosphate(4-) + H2O → D-Fructose 6-phosphate + phosphate in the cytosol. Fructose-2, 6-Bisphosphate 2-Phosphatase (EC 3.1.3.46), encoded by F930_RS15725.
- ADP + D-Fructose 6-phosphate ⇌ AMP + D-Fructose 1,6-bisphosphate + H+ in the cytosol. ADP:D-fructose-6-phosphate 1-phosphotransferase, encoded by F930_RS15025.
- D-Mannose 6-phosphate ⇌ D-Fructose 6-phosphate in the cytosol. Mannose-6-Phosphate Isomerase (EC 5.3.1.8), encoded by F930_RS19815.
- ATP + L-fucose → ADP + L-Fucose 1-phosphate + H+ in the cytosol. Fucokinase (EC 2.7.1.52), encoded by WP_005068955.1 or F930_RS14885.
- D-Mannose 1-phosphate ⇌ D-Mannose 6-phosphate in the cytosol. Phosphomannomutase (EC 5.4.2.8), encoded by F930_RS22270 or F930_RS20200.
- H2O + NAD+ + Salicylaldehyde ⇌ 2 H+ + NADH + Salicylic acid, o-Hydroxybenzoic acid in the cytosol. salicylaldehyde:NAD+ oxidoreductase, encoded by F930_RS07460 or WP_005066045.1.